One subsystem of AGORA2 Enterococcus faecalis 5952, a genome-scale metabolic model of Enterococcus faecalis 5952, version 2.01: 4 reactions and 5 genes.

1. Dimethylallyltranstransferase, EC 2.5.1.1
   Dimethylallyl diphosphate + Isopentenyl diphosphate → Geranyl diphosphate + Diphosphate  (cytosol)
   Genes: unknown genes and UMY_RS13330 and unknown gene

2. Geranyltranstransferase, EC 2.5.1.10
   Geranyl diphosphate + Isopentenyl diphosphate → Farnesyl diphosphate + Diphosphate  (cytosol)
   Genes: unknown genes and UMY_RS13330

3. Farnesyltranstransferase, EC 2.5.1.29
   Farnesyl diphosphate + Isopentenyl diphosphate → 2-trans,6-trans,10-trans-geranylgeranyl diphosphate(3-) + Diphosphate  (cytosol)
   Genes: (UMY_RS09310 or UMY_RS18335) or UMY_RS09305

4. Farnesyltranstransferase (Trans, Trans, Cis-Geranylgeranyl Diphosphate-Generating), EC 2.5.1.-
   Farnesyl diphosphate + Isopentenyl diphosphate → Diphosphate + trans,trans,cis-Geranylgeranyl diphosphate  (cytosol)
   Genes: UMY_RS05955

Genes: UMY_RS13330, UMY_RS09310, UMY_RS18335, UMY_RS09305, UMY_RS05955

Subsystem: Cholesterol metabolism